Cardiolipin Biosynthesis CL(10:0/16:1(9Z)/18:1(11Z)/28:1(11Z)) (SMP0004744, PW005542)

Organism: Saccharomyces cerevisiae
Category: Metabolite Pathway / Metabolic

Steps:
1. Hydrogen Ion + Glycerone phosphate + NADPH => NADP + Glycerol 3-phosphate
2. (2E)-Hexadecenoyl-CoA + Glycerol 3-phosphate => Coenzyme A + 1-palmitoylglycerol 3-phosphate; catalyst: Glycerol-3-phosphate O-acyltransferase (GPT2, SCT1)
3. Palmityl-CoA + 1-palmitoylglycerol 3-phosphate => Coenzyme A + PA(10:0/16:1(9Z)); catalyst: oleoyl-CoA: lysophosphatidate acyltransferase (LOA1, ALE1, TGL4, SLC1, TGL5)
4. Transport: PA(10:0/16:1(9Z)) [Mitochondrial Outer Membrane] => PA(10:0/16:1(9Z)) [Inner Membrane]; transporter: Ups1/Mdm35p heterodimer (UPS1, MDM35)
5. Transport: PA(10:0/16:1(9Z)) [Endoplasmic Reticulum] => PA(10:0/16:1(9Z)) [Mitochondrial Outer Membrane]; transporter: ERMES COMPLEX (MMM1, MDM12, MDM10, MDM34)
6. PA(10:0/16:1(9Z)) + Cytidine triphosphate + Hydrogen Ion => CDP-DG(10:0/16:1(9Z)) + Pyrophosphate; catalyst: Phosphatidate cytidylyltransferase (CDS1, TAM41); EC 2.7.7.41
7. CDP-DG(10:0/16:1(9Z)) + Glycerol 3-phosphate => Cytidine monophosphate + PGP(16:0/16:0) + Hydrogen Ion; catalyst: CDP-diacylglycerol--glycerol-3-phosphate 3-phosphatidyltransferase (PGS1); EC 2.7.8.5
8. Water + PGP(16:0/16:0) => PG(16:0/16:0) + Phosphate; catalyst: Phosphatidylglycerophosphatase GEP4, mitochondrial (GEP4); EC 3.1.3.27
9. PG(16:0/16:0) + CDP-DG(18:1(11Z)/28:1(11Z)) => Cytidine monophosphate + CL(10:0/16:1(9Z)/18:1(11Z)/28:1(11Z)) + Hydrogen Ion; catalyst: Cardiolipin synthase (CMP-forming) (CRD1); EC 2.7.8.41
10. CL(10:0/16:1(9Z)/18:1(11Z)/28:1(11Z)) => CL(10:0/16:1(9Z)/18:1(11Z)/28:1(11Z)) (the change is not specified)
11. CL(10:0/16:1(9Z)/18:1(11Z)/28:1(11Z)) => 1-MLCL(0:0/16:0/16:0/16:0); catalyst: lipase Cldp1 (CENPK1137D_3078)
12. 1-MLCL(0:0/16:0/16:0/16:0) => 2-MLCL(16:0/16:0/16:0/0:0)
13. 2-MLCL(16:0/16:0/16:0/0:0) => 2-MLCL(16:0/16:0/16:0/0:0) (the change is not specified)
14. 2-MLCL(16:0/16:0/16:0/0:0) => CL(10:0/16:1(9Z)/18:1(11Z)/28:1(11Z)); catalyst: transacylase Taz1p (CENPK1137D_1833)

Proteins:
Glycerol-3-phosphate O-acyltransferase 2 (GPT2, P36148); Glycerol-3-phosphate O-acyltransferase 1 (SCT1, P32784); acyl-CoA:lyso-phospholipid acyltransferase (ALE1, Q08548); Probable 1-acyl-sn-glycerol-3-phosphate acyltransferase (SLC1, P33333); Lipase 4 (TGL4, P36165); Lysophosphatidic acid:oleoyl-CoA acyltransferase 1 (LOA1, Q06508); Lipase 5 (TGL5, Q12043); CDP-diacylglycerol--glycerol-3-phosphate 3-phosphatidyltransferase (PGS1, P25578); Phosphatidate cytidylyltransferase, mitochondrial (TAM41, P53230); Phosphatidylglycerophosphatase GEP4, mitochondrial (GEP4, P38812); Protein UPS1, mitochondrial (UPS1, Q05776); Mitochondrial distribution and morphology protein 34 (MDM34, P53083); Phosphatidate cytidylyltransferase (CDS1, P38221); Mitochondrial distribution and morphology protein 35 (MDM35, O60200); Maintenance of mitochondrial morphology protein 1 (MMM1, P41800); Mitochondrial distribution and morphology protein 10 (MDM10, P18409); Mitochondrial distribution and morphology protein 12 (MDM12, Q92328); Cardiolipin synthase (CMP-forming) (CRD1, Q07560); lipase Cldp1 (CENPK1137D_3078, N1P9W4); transacylase Taz1p (CENPK1137D_1833, N1NWI7)

Metabolites:
(2E)-Hexadecenoyl-CoA; 1-MLCL(0:0/16:0/16:0/16:0); 1-palmitoylglycerol 3-phosphate; 2-MLCL(16:0/16:0/16:0/0:0); CDP-DG(10:0/16:1(9Z)); CDP-DG(18:1(11Z)/28:1(11Z)); CL(10:0/16:1(9Z)/18:1(11Z)/28:1(11Z)); Coenzyme A; Cytidine monophosphate; Cytidine triphosphate; Glycerol 3-phosphate; Glycerone phosphate; Hydrogen Ion; NADP; NADPH; PA(10:0/16:1(9Z)); PG(16:0/16:0); PGP(16:0/16:0); Palmityl-CoA; Phosphate; Pyrophosphate; Water

Summary:
The biosynthesis of cardiolipin (CL) begins in the endoplasmic reticulum. Glycerone phosphate interacts with an NADPH resulting in the release of NADP and glycerol 3-phosphate. Glycerol 3-phosphate reacts with glycerol-3-phosphate O-acyltransferase resulting in the release of 1-acyl-sn-glycerol 3-phosphate (lysophosphatidic acid or LysoPA). The resulting compound reacts with an acyl-CoA via lysophosphatidate acyltransferase, resulting in the release of a phosphatidic acid (PA or 1,2-diacyl-sn-glycerol 3-phosphate). Phosphatidic acid is transported to the mitochondrial outer membrane. Once in, it gets transported into the mitochondrial inner membrane. The phosphatidic acid reacts with cytidine triphosphate through a phosphatidate cytidyltransferase resulting in the release of a CDP-diacylglycerol (CDP-DG). The resulting compound reacts with a glycerol 3-phosphate through a CDP-diacylglycerol-glycerol-3-phosphate 3-phosphatidyltransferase resulting in the release of cytidine monophosphate and phosphatidylglycerophosphate (PGP). PGP reacts with phosphatidylglycerophosphatase GEP4 resulting in the release of phosphatidylglycerol (PG). PG reacts with a CDP-DG through a cardiolipin synthase resulting in the release of CL and cytidine monophosphate. Cardiolipin remodelling begins with the removal of an acyl chain to form 1-monolysocardiolipin (1-MLCL) via the lipase Cld1p. This is followed by the enzyme Taz1p transferring an acyl chain from a phospholipid (e.g. phosphatidylcholine) to reform cardiolipin.

References:
PMID 8196651, PMID 7961476, PMID 15210723, PMID 7476212, PMID 8789261, PMID 9169874, PMID 11544256, PMID 8196765, PMID 24374639, PMID 7608137, PMID 1332308, PMID 8972579, PMID 8203164